iND750_with_groups (cnapy-org/metabolic-pathway-maps): Glycine and Serine Metabolism
Organism: Saccharomyces cerevisiae S288C
21 reactions and 22 genes.

- 5,6,7,8-Tetrahydrofolate + L-Serine <-> H2O + 5,10-Methylenetetrahydrofolate + Glycine in the mitochondria. Glycine hydroxymethyltransferase  reversible  mitochondrial (EC 2.1.2.1), encoded by SHM1 [YBR263W].
- Glycine + H+ + Lipoamide <-> S aminomethyldihydrolipoamide + CO2 in the mitochondria. Glycine cleavage complex  lipoamide   mitochondrial (EC 1.4.4.2), encoded by LPD1 [YFL018C] and GCV1 [YDR019C] and GCV2 [YMR189W] and GCV3 [YAL044C].
- 5,6,7,8-Tetrahydrofolate + S aminomethyldihydrolipoamide -> Dihydrolipoamide + 5,10-Methylenetetrahydrofolate + Ammonium in the mitochondria. Glycine cleavage system  lipoamide  irreversible  mitochondrial (EC 2.1.2.10), encoded by LPD1 [YFL018C] and GCV1 [YDR019C] and GCV2 [YMR189W] and GCV3 [YAL044C].
- NAD+ + Dihydrolipoamide -> H+ + Lipoamide + NADH in the mitochondria. Glycine cleavage complex  lipoamide   mitochondrial (EC 1.8.1, 1.8.1.4), encoded by KGD1 [YIL125W] and LPD1 [YFL018C] and KGD2 [YDR148C].
- NAD+ + Dihydrolipoamide <-> H+ + Lipoamide + NADH in the mitochondria. Glycine cleavage complex  lipoamide   mitochondrial (EC 1.8.1, 1.8.1.4), encoded by GCV2 [YMR189W] and GCV1 [YDR019C] and LPD1 [YFL018C] and GCV3 [YAL044C].
- Glycine + H+ + Lipoylprotein <-> CO2 + S Aminomethyldihydrolipoylprotein in the mitochondria. Glycine cleavage complex  lipoylprotein   mitochondrial (EC 1.4.4.2), encoded by LPD1 [YFL018C] and GCV2 [YMR189W] and GCV1 [YDR019C] and GCV3 [YAL044C].
- S Aminomethyldihydrolipoylprotein + 5,6,7,8-Tetrahydrofolate -> Dihydrolipolprotein + 5,10-Methylenetetrahydrofolate + Ammonium in the mitochondria. Glycine cleavage complex  lipoylprotein  irreversible  mitochondrial (EC 2.1.2.10), encoded by LPD1 [YFL018C] and GCV1 [YDR019C] and GCV2 [YMR189W] and GCV3 [YAL044C].
- NAD+ + Dihydrolipolprotein <-> Lipoylprotein + H+ + NADH in the mitochondria. Glycine cleavage complex  lipoylprotein   mitochondrial (EC 1.8.1.4), encoded by LPD1 [YFL018C] and GCV2 [YMR189W] and GCV1 [YDR019C] and GCV3 [YAL044C].
- 5,6,7,8-Tetrahydrofolate + NAD+ + Glycine -> NADH + Ammonium + 5,10-Methylenetetrahydrofolate + CO2 in the mitochondria. Glycine cleavage system  mitochondrial (EC 1.4.4.2, 1.8.1.4, 2.1.2.10), encoded by GCV1 [YDR019C] and GCV2 [YMR189W] and LPD1 [YFL018C] and GCV3 [YAL044C].
- H+ + NADH + L-Aspartate 4-semialdehyde -> L-Homoserine + NAD+ in the cytosol. Homoserine dehydrogenase  NADH   irreversible (EC 1.1.1.3), encoded by HOM6 [YJR139C].
- L-Homoserine + ATP -> ADP + H+ + O-Phospho-L-homoserine in the cytosol. Homoserine kinase (EC 2.7.1.39), encoded by THR1 [YHR025W].
- NAD+ + 3-Phospho-D-glycerate -> 3-Phosphohydroxypyruvate + H+ + NADH in the cytosol. Phosphoglycerate dehydrogenase (EC 1.1.1.95), encoded by SER3 [YER081W] or SER33 [YIL074C].
- L-Glutamate + 3-Phosphohydroxypyruvate -> O-Phospho-L-serine + 2-Oxoglutarate in the cytosol. Phosphoserine transaminase (EC 2.6.1.52), encoded by SER1 [YOR184W].
- H2O + O-Phospho-L-serine -> L-Serine + Phosphate in the cytosol. Phosphoserine phosphatase (L-serine) (EC 3.1.3.3), encoded by SER2 [YGR208W].
- L-Serine + ATP + TRNA(Ser) -> Diphosphate + L-Seryl-tRNA(Ser) + AMP in the cytosol. Seryl-tRNA synthetase (EC 6.1.1.11), encoded by DIA4 [YHR011W] or SES1 [YDR023W].
- L-Serine -> Pyruvate + Ammonium in the cytosol. L-serine deaminase (EC 4.3.1.15, 4.3.1.17, 4.3.1.19), encoded by CHA1 [YCL064C] or SDL1 [YIL168W].
- Glyoxylate + L-Alanine <-> Pyruvate + Glycine in the cytosol. Alanine glyoxylate aminotransferase  irreversible (EC 2.6.1.44), encoded by AGX1 [YFL030W].
- Glycine + TRNA(Gly) + ATP -> Diphosphate + Glycyl-tRNA(Gly) + AMP in the cytosol. Glycyl-tRNA synthetase (EC 6.1.1.14), encoded by GRS2 [YPR081C] or GRS1 [YBR121C].
- L-Serine + 5,6,7,8-Tetrahydrofolate <-> H2O + 5,10-Methylenetetrahydrofolate + Glycine in the cytosol. Glycine hydroxymethyltransferase, reversible (EC 2.1.2.1), encoded by SHM2 [YLR058C].
- L-Serine + L-Homocysteine -> H2O + L-Cystathionine in the cytosol. Cystathionine beta synthase (EC 4.2.1.22), encoded by CYS4 [YGR155W].
- NADPH + H+ + L-Aspartate 4-semialdehyde -> NADP+ + L-Homoserine in the cytosol. Homoserine dehydrogenase  NADP   irreversible, encoded by HOM6 [YJR139C].

Genes: DIA4, SES1, SHM1, CHA1, SDL1, HOM6, LPD1, GCV1, GCV2, GCV3, THR1, SER1, GRS2, GRS1, SER3, SER33, KGD1, KGD2, SHM2, AGX1, SER2, CYS4